AGORA2 Helicobacter pylori Hp M1: Urea cycle
Organism: Helicobacter pylori Hp M1
5 reactions and 7 genes.
Reactions are grouped by the subsystem they have in other AGORA2 strains.

1. Arginase (ARGN), EC 3.5.3.1
   L-arginine + H2O -> Ornithine + Urea  (cytoplasm)
   Genes: WP_000604480.1 or HPHPM1_RS02960

2. Glycine Amidinotransferase, Cytosolic (GLYAMDTRc), EC 2.1.4.1
   L-arginine + Glycine <-> guanidinoacetic acid + Ornithine  (cytoplasm)
   Genes: HPHPM1_RS02715 or WP_001155081.1

3. Ornithine Decarboxylase (ORNDC), EC 4.1.1.17
   H+ + Ornithine -> CO2 + Putrescine  (cytoplasm)
   Genes: HPHPM1_RS04755 or WP_000483628.1

4. Spermidine Synthase (SPMS), EC 2.5.1.16
   S-Adenosylmethioninamine + Putrescine -> 5-Methylthioadenosine + H+ + Spermidine  (cytoplasm)
   Genes: HPHPM1_RS07670

5. L-Glutamate 5-Semialdehyde Dehydratase (Spontaneous) (G5SADs)
   L-Glutamate 5-semialdehyde -> 1-Pyrroline-5-carboxylate + H2O + H+  (cytoplasm)

Genes: WP_000604480.1, HPHPM1_RS02960, HPHPM1_RS02715, WP_001155081.1, HPHPM1_RS04755, WP_000483628.1, HPHPM1_RS07670